One subsystem of Vibrio vulnificus YJ016 SEED model (ModelSEED/ProjectNotebooks), a genome-scale metabolic model of Vibrio vulnificus YJ016: 5 reactions and 5 genes.

1. Sedoheptulose-7-phosphate:D-glyceraldehyde-3-phosphate, EC 2.2.1.1
   Glyceraldehyde3-phosphate + Sedoheptulose7-phosphate ⇌ ribose-5-phosphate + D-Xylulose5-phosphate  (cytosol)
   Genes: peg.2930 or peg.4429

2. D-Fructose 6-phosphate:D-glyceraldehyde-3-phosphate glycolaldehyde, EC 2.2.1.1
   D-fructose-6-phosphate + Glyceraldehyde3-phosphate ⇌ D-Xylulose5-phosphate + D-Erythrose4-phosphate  (cytosol)
   Genes: peg.2930 or peg.4429

3. D-Ribulose-5-phosphate 3-epimerase, EC 5.1.3.1
   D-Ribulose5-phosphate ⇌ D-Xylulose5-phosphate  (cytosol)
   Genes: peg.3051

4. Sedoheptulose-7-phosphate:D-glyceraldehyde-3-phosphate, EC 2.2.1.2
   Glyceraldehyde3-phosphate + Sedoheptulose7-phosphate ⇌ D-fructose-6-phosphate + D-Erythrose4-phosphate  (cytosol)
   Genes: peg.4428

5. beta-D-Glucose-6-phosphate:NADP+ 1-oxoreductase, EC 1.1.1.49
   NADP + beta-D-Glucose 6-phosphate ⇌ NADPH + H+ + 6-phospho-D-glucono-1-5-lactone  (cytosol)
   Genes: peg.1673

Genes: peg.2930, peg.4429, peg.4428, peg.3051, peg.1673

Subsystem: Pentose phosphate pathway